Generated by homology with MetaCyc database (JunGeng/Microbiota-D3): Reactions with no subsystem (part 2 of 2)
Organism: Dorea longicatena DSM 13814
213 reactions and 251 genes.

- 5'-O-phosphonoadenylyl-(3'rarr5')-adenosine + H2O → 2 AMP + H+ in the system. pApA hydrolase, encoded by NQ508_RS07670 [WP_006427573.1].
- ATP + oleate → ADP + oleoyl phosphate in the system. oleate kinase, encoded by NQ508_RS01260 [WP_006426930.1] or NQ508_RS01255 [WP_006426931.1] or NQ508_RS08560 [WP_006427932.1] or WP_044919649.1 or NQ508_RS07905 [WP_044920036.1].
- ATP + Fatty-Acids → ADP + Acyl-Phosphates in the system. fatty acid kinase, encoded by NQ508_RS07905 [WP_044920036.1].
- 16S rRNA cytosine + S-Adenosyl-L-methionine → 16S-rRNA-2-O-methylcytidine1402 + S-adenosyl-L-homocysteine + H+ in the system. 16S rRNA 2'-O-ribose C1402 methyltransferase (EC 2.1.1.198), encoded by rsmI [WP_044920663.1]. Rhea 42925.
- 2 Reduced-2Fe-2S-Ferredoxins + 2 S-Adenosyl-L-methionine + 16S -rRNA adenine → S-adenosyl-L-homocysteine + 5'-deoxyadenosine + L-methionine + 2 Oxidized-2Fe-2S-Ferredoxins + 2-O-methyladenosine1067 in 23S rRNA in the system. tRNA m2A37 methyltransferase, encoded by rlmN [WP_006427775.1].
- 16S-rRNA-adenine1518-adenine1519 + 4 S-Adenosyl-L-methionine → 16S-rRNA-N6-dimethyladenine1518-1519 + 4 S-adenosyl-L-homocysteine + 4 H+ in the system. 16S rRNA m62A1518,m62A1519 dimethyltransferase (EC 2.1.1.182), encoded by rsmA [WP_006427524.1]. Rhea 19610.
- 23S-rRNA-uracil-747 + S-Adenosyl-L-methionine → 23S-rRNA-5-methyluracil747 + S-adenosyl-L-homocysteine + H+ in the system. 23S rRNA m5U747 methyltransferase (EC 2.1.1.189), encoded by WP_080543108.1. Rhea 42629.
- ATP + H2O → ADP + H+ + phosphate in the system. cobinamide ABC transporter, encoded by WP_044919389.1.
- 16S rRNA cytosine + S-Adenosyl-L-methionine → 16S-rRNA-N4-methylcytidine1402 + S-adenosyl-L-homocysteine + H+ in the system. 16S rRNA m4C1402 methyltransferase (EC 2.1.1.199), encoded by rsmH [WP_006426055.1] or rsmH [WP_006427107.1]. Rhea 42929.
- 16S-rRNA-cytosine967 + S-Adenosyl-L-methionine → 16S-rRNA-5-O-methylcytosine967 + S-adenosyl-L-homocysteine + H+ in the system. 16S rRNA m5C967 methyltransferase (EC 2.1.1.176), encoded by rsmB [WP_006427774.1]. Rhea 42749.
- ⇌. cytosine transporter, encoded by codB [WP_006428066.1].
- 23S-rRNA-adenine-2503 + 2 Reduced-2Fe-2S-Ferredoxins + 2 S-Adenosyl-L-methionine → 23S-rRNA-2-methyladenine2503 + S-adenosyl-L-homocysteine + 5'-deoxyadenosine + L-methionine + 2 Oxidized-2Fe-2S-Ferredoxins in the system. 23S rRNA m2A2503 methyltransferase (EC 2.1.1.192), encoded by rlmN [WP_006427775.1]. Rhea 42917.
- ATP + H2O → ADP + H+ + phosphate in the system. lanthionine ABC transporter, encoded by NQ508_RS01880 [WP_006426135.1] or NQ508_RS01875 [WP_006426136.1] or NQ508_RS06135 [WP_006426766.1] or NQ508_RS06130 [WP_006426767.1] or NQ508_RS11200 [WP_006428364.1] or NQ508_RS11195 [WP_006428365.1] or NQ508_RS02745 [WP_006428669.1] or NQ508_RS02750 [WP_044920568.1] or NQ508_RS01870 [WP_049940493.1].
- 23S-rRNA-uracil-1939 + S-Adenosyl-L-methionine → 23S-rRNA 5-methyluridine + S-adenosyl-L-homocysteine + H+ in the system. 23S rRNA m5U1939 methyltransferase (EC 2.1.1.190), encoded by rlmD [WP_044919774.1]. Rhea 42909.
- 16S-rRNA-guanine-527 + S-Adenosyl-L-methionine → 16S-rRNA-N7-methylguanine527 + S-adenosyl-L-homocysteine in the system. 16S rRNA m7G527 methyltransferase (EC 2.1.1.170), encoded by rsmG [WP_006427136.1]. Rhea 42733.
- →. putative inorganic phosphate export protein, encoded by NQ508_RS11290 [WP_006428345.1] or NQ508_RS10920 [WP_006428426.1].
- ⇌. transport of malate, encoded by NQ508_RS01775 [WP_006427657.1].
- 16S rRNA uracil + S-Adenosyl-L-methionine → 16S rRNA containing N3-methylated uridine + S-adenosyl-L-homocysteine + H+ in the system. 16S rRNA m3U1498 methyltransferase (EC 2.1.1.193), encoded by NQ508_RS04860 [WP_006428562.1]. Rhea 42921.
- 16S-rRNA-cytidine1409 + S-Adenosyl-L-methionine → 16S-rRNA-2-O-methylcytidine1409 + S-adenosyl-L-homocysteine + H+ in the system. 16S rRNA (cytidine1409-2'-O)-methyltransferase (EC 2.1.1.227), encoded by NQ508_RS07570 [WP_006426464.1]. Rhea 43205.
- 23S-rRNA-guanine-2551 + S-Adenosyl-L-methionine → 2-O-methylguanosine2251 in 23S rRNA + S-adenosyl-L-homocysteine + H+ in the system. 23S rRNA 2'-O-ribose G2251 methyltransferase (EC 2.1.1.185), encoded by rlmB [WP_044920247.1]. Rhea 24141.
- 23S-rRNA-guanine-2445 + S-Adenosyl-L-methionine → 23S-RRNA-N2-METHYLGUANINE2445 + S-adenosyl-L-homocysteine + H+ in the system. 23S rRNA m2G2445 methyltransferase (EC 2.1.1.173), encoded by NQ508_RS12060 [WP_006428192.1]. Rhea 42741.
- 23S-rRNA-cytidine-1920 + S-Adenosyl-L-methionine → 23S-rRNA-2-O-methylcytidine1920 + S-adenosyl-L-homocysteine + H+ in the system. 23S rRNA (cytidine1920-2'-O)-methyltransferase (EC 2.1.1.226), encoded by NQ508_RS07570 [WP_006426464.1]. Rhea 43201.
- ⇌. formate transporter, encoded by NQ508_RS05475 [WP_006426051.1].
- ATP + H2O → ADP + H+ + phosphate in the system. N-acetyl-DL-methionine transport, encoded by NQ508_RS03495 [WP_006426391.1] or ftsE [WP_006428009.1] or NQ508_RS12095 [WP_006428185.1].
- ⇌. transport of adenine, encoded by NQ508_RS09135 [WP_006428930.1].
- →. Fe2+ transporter, encoded by feoB [WP_006428446.1] or feoB [WP_006428659.1].
- ⇌. S-sulfocysteine:H+ symporter, encoded by NQ508_RS03030 [WP_006427845.1].
- ⇌. Fe2+:H+ symporter, encoded by NQ508_RS12500 [WP_006428063.1].
- ⇌. D-cystine:H+ symporter, encoded by NQ508_RS03030 [WP_006427845.1].
- ATP + H2O → ADP + H+ + phosphate in the system. transport of L-glutamate (EC 7.4.2.1), encoded by NQ508_RS02540 [WP_022415185.1].
- ATP + H2O → ADP + H+ + phosphate in the system. L-cystine ABC transporter, encoded by NQ508_RS01880 [WP_006426135.1] or NQ508_RS01875 [WP_006426136.1] or NQ508_RS06135 [WP_006426766.1] or NQ508_RS06130 [WP_006426767.1] or NQ508_RS11200 [WP_006428364.1] or NQ508_RS11195 [WP_006428365.1] or NQ508_RS02745 [WP_006428669.1] or NQ508_RS02750 [WP_044920568.1] or NQ508_RS01870 [WP_049940493.1].
- ⇌. transport of L-aspartate;L-aspartate:H+ symporter;aspartate transport, encoded by NQ508_RS01955 [WP_006426119.1] or NQ508_RS01830 [WP_006426147.1] or NQ508_RS01775 [WP_006427657.1] or NQ508_RS07380 [WP_044919544.1].
- ATP + H2O → ADP + H+ + phosphate in the system. transport of D-ribose, encoded by NQ508_RS06180 [WP_006426755.1] or NQ508_RS02935 [WP_006427865.1] or NQ508_RS10480 [WP_022415055.1] or NQ508_RS10490 [WP_044920413.1] or NQ508_RS10510 [WP_130096176.1].
- ATP + H2O → ADP + H+ + phosphate in the system. transport of L-aspartate (EC 7.4.2.1), encoded by NQ508_RS02540 [WP_022415185.1].
- GLUM + Hpr-pi-phospho-L-histidines → D-Glucosamine phosphate + -His- in the system. D-glucosamine PTS permease (EC 2.7.1.191), encoded by NQ508_RS02950 [WP_006427859.1]. Rhea 37360; KEGG R02631.
- ⇌. transport of malate, encoded by NQ508_RS01775 [WP_006427657.1].
- ⇌. methyl-alpha-D-galactpyranoside transport, encoded by WP_006427713.1 or melB [WP_006427960.1].
- ⇌. xanthine:H+ symporter XanQ;xanthine:H+ symporter XanP, encoded by WP_006427027.1 or NQ508_RS03105 [WP_006427829.1].
- ATP + H2O → ADP + H+ + phosphate in the system. taurine ABC transporter, encoded by NQ508_RS08340 [WP_006427273.1]. Rhea 14614.
- ATP + H2O → ADP + H+ + phosphate in the system. putrescine/spermidine ABC transporter;transport of putresince, encoded by NQ508_RS05555 [WP_006426035.1] or NQ508_RS00220 [WP_006427533.1] or NQ508_RS00215 [WP_006427534.1] or WP_006427535.1.
- ⇌. serine/threonine:Na+ symporter, encoded by sstT [WP_006426348.1].
- ⇌. L-glutamate:H+ symporter, encoded by NQ508_RS01955 [WP_006426119.1] or NQ508_RS07380 [WP_044919544.1].
- ⇌. uracil:H+ symporter;uracil:H+ symporter UraA, encoded by uraA [WP_006428154.1].
- ATP + H2O → ADP + H+ + phosphate in the system. vitamin B12 ABC transporter, encoded by WP_044919389.1.
- ATP + H2O → ADP + H+ + phosphate in the system. Cu+ exporting P-type ATPase, encoded by NQ508_RS02875 [WP_044920166.1] or NQ508_RS10775 [WP_044920389.1]. Rhea 25793.
- ATP + H2O → ADP + H+ + phosphate in the system. methionine transport, encoded by NQ508_RS03495 [WP_006426391.1] or ftsE [WP_006428009.1] or NQ508_RS12095 [WP_006428185.1].
- ATP + H2O → ADP + H+ + phosphate in the system. cefoperazone ABC exporter (EC 7.6.2.2), encoded by NQ508_RS08885 [WP_006428879.1] or NQ508_RS10460 [WP_044920416.1].
- ⇌. transport of 2-dehydro-3-deoxy-D-gluconate, encoded by NQ508_RS12180 [WP_006428169.1] or WP_130096243.1.
- ⇌. fumarate transporter;transport of fumarate, encoded by NQ508_RS01830 [WP_006426147.1] or NQ508_RS01775 [WP_006427657.1].
- ⇌. urate:H+ symporter, encoded by NQ508_RS03105 [WP_006427829.1].
- ATP + H2O → ADP + H+ + phosphate in the system. L-methionine S-oxide transport, encoded by NQ508_RS03495 [WP_006426391.1] or ftsE [WP_006428009.1] or NQ508_RS12095 [WP_006428185.1].
- ATP + H2O → ADP + H+ + phosphate in the system. transport of beta-D-galactose, encoded by NQ508_RS01720 [WP_006427668.1] or NQ508_RS01715 [WP_022416308.1] or NQ508_RS01740 [WP_044920071.1] or NQ508_RS10485 [WP_044920482.1] or NQ508_RS08675 [WP_155115991.1].
- p-nitrophenyl-beta-D-galactofuranoside + H2O → D-Galf + 4-nitrophenol + H+ in the system. beta-D-galactofuranosidase, encoded by WP_044920633.1.
- Galactofuranosemannans + 5 H2O → Aspergilus-galactomannan-core + 5 D-Galf in the system. galactofuranosemannan beta-D-galactofuranosidase, encoded by WP_044920633.1.
- ATP + H2O → ADP + H+ + phosphate in the system. D-cystine ABC transporter, encoded by NQ508_RS01880 [WP_006426135.1] or NQ508_RS01875 [WP_006426136.1] or NQ508_RS06135 [WP_006426766.1] or NQ508_RS06130 [WP_006426767.1] or NQ508_RS11200 [WP_006428364.1] or NQ508_RS11195 [WP_006428365.1] or NQ508_RS02745 [WP_006428669.1] or NQ508_RS02750 [WP_044920568.1] or NQ508_RS01870 [WP_049940493.1].
- L-proline amide + H2O ⇌ ammonium + L-proline in the system. L-proline amide hydrolase (EC 3.5.1.101), encoded by pepI [WP_006426675.1]. PMID 15066172. Rhea 26513; KEGG R09650.
- (S)-piperidine-2-carboxamide + H+ + H2O ⇌ ammonium + L-pipecolate in the system. (R,S)-piperidine-2-carboxamide (EC 3.5.1.101), encoded by pepI [WP_006426675.1]. PMID 15066172.
- salicin + Hpr-pi-phospho-L-histidines → salicin 6-phosphate + -His- in the system. transport and phosphorylation of salicin;transport of salicin (EC 2.7.1.199), encoded by NQ508_RS03780 [WP_044919419.1].
- ATP + H2O → ADP + H+ + phosphate in the system. homocystine ABC transporter, encoded by NQ508_RS01880 [WP_006426135.1] or NQ508_RS01875 [WP_006426136.1] or NQ508_RS06135 [WP_006426766.1] or NQ508_RS06130 [WP_006426767.1] or NQ508_RS11200 [WP_006428364.1] or NQ508_RS11195 [WP_006428365.1] or NQ508_RS02745 [WP_006428669.1] or NQ508_RS02750 [WP_044920568.1] or NQ508_RS01870 [WP_049940493.1].
- ATP + H2O → ADP + H+ + phosphate in the system. djenkolate ABC transporter, encoded by NQ508_RS01880 [WP_006426135.1] or NQ508_RS01875 [WP_006426136.1] or NQ508_RS06135 [WP_006426766.1] or NQ508_RS06130 [WP_006426767.1] or NQ508_RS11200 [WP_006428364.1] or NQ508_RS11195 [WP_006428365.1] or NQ508_RS02745 [WP_006428669.1] or NQ508_RS02750 [WP_044920568.1] or NQ508_RS01870 [WP_049940493.1].
- ATP + H2O → ADP + H+ + phosphate in the system. transport of glycerol-3-phosphate, encoded by NQ508_RS12225 [WP_006428160.1] or NQ508_RS12835 [WP_006428713.1] or NQ508_RS12840 [WP_006428714.1] or NQ508_RS12845 [WP_006428715.1] or NQ508_RS13315 [WP_006428812.1] or NQ508_RS13320 [WP_006428813.1] or NQ508_RS13330 [WP_006428817.1] or NQ508_RS13360 [WP_006428825.1] or NQ508_RS13325 [WP_044920657.1]. Rhea 21669.
- ATP + H2O → ADP + H+ + phosphate in the system. Zn2+-exporting ATPase, encoded by NQ508_RS02850 [WP_006427888.1]. Rhea 20622.
- ⇌. L-cystine:H+ symporter, encoded by NQ508_RS03030 [WP_006427845.1].
- ⇌. melibionate:H+ symporter, encoded by WP_006427713.1 or melB [WP_006427960.1].
- →. flavin mononucleotide (FMN) export, encoded by NQ508_RS01410 [WP_006426895.1] or NQ508_RS09050 [WP_006428912.1].
- 4-phospho-D-erythronate + NAD+ → CO2 + glycerone phosphate + NADH in the system. 4-phospho-D-erythronate 3-dehydrogenase (EC 1.1.1.409), encoded by pdxA [WP_006428014.1] or pdxA [WP_006428167.1]. Rhea 52409.
- glycerone phosphate → methylglyoxal + phosphate in the system. methylglyoxal synthase (EC 4.2.3.3), encoded by mgsA [WP_006426567.1] or NQ508_RS08100 [WP_006427320.1]. Rhea 17938; KEGG R01016.
- methylglyoxal + NADH + H+ → acetol + NAD+ in the system. methylglyoxal reductase, encoded by NQ508_RS08120 [WP_044919900.1].
- ATP + H2O → ADP + H+ + phosphate in the system. transport of ferric dicitrate, encoded by NQ508_RS04020 [WP_006426265.1].
- ⇌. K+ transporter Kup;K+ transporter TrkH;K+ transporter TrkG, encoded by NQ508_RS04045 [WP_022415582.1].
- trans-4-hydroxy-L-proline → (S)-1-pyrroline-5-carboxylate + H+ + H2O in the system. trans-4-hydroxy-L-proline dehydratase (EC 4.2.1.172), encoded by hypD [WP_006426208.1].
- ⇌. transport of orotate, encoded by NQ508_RS01775 [WP_006427657.1].
- ⇌. methyl-alpha-D-galactpyranoside transport, encoded by WP_006427713.1 or melB [WP_006427960.1].
- ⇌. transporrt of a glucuronide, encoded by NQ508_RS01945 [WP_006426121.1] or NQ508_RS04290 [WP_006426202.1] or NQ508_RS00690 [WP_006427714.1] or NQ508_RS11005 [WP_006428409.1] or NQ508_RS10700 [WP_006428469.1].
- ATP + H2O → ADP + H+ + phosphate in the system. calmodulin-stimulated calcium-ATPase;plastid envelope ATPase;calcium-transporting ATPase;plasma membrane calcium-transporting ATPase;plasma membrane Ca2+-ATPase, encoded by NQ508_RS00120 [WP_006427555.1]. Rhea 18106.
- ⇌. proline:Na+ symporter, encoded by NQ508_RS08095 [WP_006427322.1].
- ⇌. high-affinity gluconate transporter;D-gluconate transporter;D-gluconate transprter, encoded by NQ508_RS08495 [WP_006428016.1].
- ⇌. melibiose:H+ symporter;melibiose:H+/Na+/Li+ symporter, encoded by WP_006427713.1 or melB [WP_006427960.1].
- (2R,3S)-3-isopropylmalate + NAD+ → 4-methyl-2-oxopentanoate + CO2 + NADH in the system. beta-isopropylmalate dehydrogenase;3-isopropylmalate dehydrogenase (decarboxylating) (EC 1.1.1.85), encoded by leuB [WP_006426738.1]. Rhea 32272.
- ⇌. pyruvate:H+ symporter, encoded by NQ508_RS01705 [WP_006427671.1].
- ATP + H2O → ADP + H+ + phosphate in the system. transport of a glycerophosphodiester, encoded by NQ508_RS12225 [WP_006428160.1] or NQ508_RS12835 [WP_006428713.1] or NQ508_RS12840 [WP_006428714.1] or NQ508_RS12845 [WP_006428715.1] or NQ508_RS13315 [WP_006428812.1] or NQ508_RS13320 [WP_006428813.1] or NQ508_RS13330 [WP_006428817.1] or NQ508_RS13360 [WP_006428825.1] or NQ508_RS13325 [WP_044920657.1].
- ATP + H2O → ADP + H+ + phosphate in the system. transport of molybdate;molybdate ABC transporter, encoded by modB [WP_006426036.1]. Rhea 22021.
- ATP + H2O → ADP + H+ + phosphate in the system. diaminopimelate ABC transporter, encoded by NQ508_RS01880 [WP_006426135.1] or NQ508_RS01875 [WP_006426136.1] or NQ508_RS06135 [WP_006426766.1] or NQ508_RS06130 [WP_006426767.1] or NQ508_RS11200 [WP_006428364.1] or NQ508_RS11195 [WP_006428365.1] or NQ508_RS02745 [WP_006428669.1] or NQ508_RS02750 [WP_044920568.1] or NQ508_RS01870 [WP_049940493.1].
- →. flavin adenine dinucleotide (FAD) export, encoded by NQ508_RS01410 [WP_006426895.1] or NQ508_RS09050 [WP_006428912.1].
- Chitobiose + Hpr-pi-phospho-L-histidines → N,N'-diacetylchitobiose 6'-phosphate + -His- in the system. transport and phosphorylation of chitobiose (EC 2.7.1.196), encoded by NQ508_RS13820 [WP_006427172.1]. Rhea 33424.
- ATP + H2O ⇌ ADP + H+ + phosphate in the system. V-type Na+-translocating ATPase (EC 7.2.2.1), encoded by NQ508_RS12890 [WP_006428724.1] or NQ508_RS12915 [WP_006428729.1] or NQ508_RS12920 [WP_006428730.1] or NQ508_RS13235 [WP_006428794.1] or NQ508_RS12885 [WP_044920618.1]. Rhea 14633.
- Reduced-flavodoxins + Ribonuc-tri-P-reductases-inactive + S-Adenosyl-L-methionine → 5'-deoxyadenosine + FMNH + L-methionine + H+ + Ribonuc-tri-P-reductases-active in the system. ribonucleoside triphosphate reductase activase, encoded by nrdG [WP_006428772.1].
- ATP + H2O → ADP + H+ + phosphate in the system. methionine transport, encoded by NQ508_RS03495 [WP_006426391.1] or ftsE [WP_006428009.1] or NQ508_RS12095 [WP_006428185.1].
- ⇌. homocystine:H+ symporter, encoded by NQ508_RS03030 [WP_006427845.1].
- ⇌. Mn2+:H+ symporter, encoded by NQ508_RS12500 [WP_006428063.1].
- ATP + H2O → ADP + H+ + phosphate in the system. plasma membrane H+-ATPase;vacuolar H+-ATPase;H+-exporting ATPase (EC 7.1.2.1), encoded by WP_006426074.1 or NQ508_RS11085 [WP_044920370.1]. Rhea 20853.
- ATP + H2O → ADP + H+ + phosphate in the system. transport of methyl-beta-D-galactoside, encoded by NQ508_RS01720 [WP_006427668.1] or NQ508_RS01715 [WP_022416308.1] or NQ508_RS01740 [WP_044920071.1] or NQ508_RS10485 [WP_044920482.1] or NQ508_RS08675 [WP_155115991.1].
- →. propionate transporter, encoded by NQ508_RS08095 [WP_006427322.1].
- ATP + H2O → ADP + H+ + phosphate in the system. transport of L-glutamine (EC 7.4.2.1), encoded by WP_004845304.1 or WP_006426937.1 or NQ508_RS01220 [WP_006426938.1] or NQ508_RS01215 [WP_006426939.1] or NQ508_RS02535 [WP_006427420.1] or NQ508_RS12090 [WP_006428186.1] or NQ508_RS03500 [WP_044919499.1] or NQ508_RS02755 [WP_044920574.1].
- lactulose + H2O → D-Fructose + beta-D-galactopyranose in the system. lactulose galactohydrolase, encoded by NQ508_RS04285 [WP_044919367.1] or NQ508_RS10205 [WP_044920112.1].
- N(6)-(1-hydroxy-2-oxopropyl)-L-lysine residue + H2O → (R)-lactate + Protein-L-lysine in the system. protein deglycase;L-lysine-N-1-hydroxypropan-2-one deglycase (EC 3.5.1.124), encoded by NQ508_RS04225 [WP_006426216.1]. Rhea 49553.
- diphosphate + H2O → H+ + 2 phosphate in the system. H+-exporting diphosphatase;vacuolar H+-PPase (EC 7.1.3.1), encoded by NQ508_RS03515 [WP_022416265.1].
- NADH + H+ + UQ → NAD+ + UQH2 in the system. Na(+)-translocating NADH-quinone reductase (EC 7.2.1.1), encoded by rsxE [WP_006427343.1] or NQ508_RS08000 [WP_006427344.1] or NQ508_RS08015 [WP_044919926.1]. Rhea 38924.
- 7beta-hydroxy-3-oxochol-24-oyl-CoA + NAD+ → 7beta-hydroxy-3-oxochol-4-en-24-oyl-CoA + NADH + H+ in the system. 7beta-dihydroxy-3-oxo-5beta-cholanoyl-CoA 4-oxidoreductase (EC 1.3.1.116), encoded by NQ508_RS05300 [WP_006427057.1].
- phosphate + Purine-Ribonucleosides ⇌ Purine-Bases + alpha-D-ribose-1-phosphate in the system. purine nucleoside phosphorylase;purine-nucleoside:phosphate ribosyltransferase (EC 2.4.2.1), encoded by NQ508_RS10675 [WP_006428474.1]. Rhea 19808; KEGG R08368.
- Peptidylproline (omega=180) ⇌ Peptidylproline (omega=0) in the system. peptidyl-prolyl cis-trans isomerase;Peptidyl-prolyl cis-trans isomerase B (EC 5.2.1.8), encoded by tig [WP_006426215.1]. Rhea 16240; KEGG R04273.
- A(H2) + L-selenocysteine → an oxidized electron carrier + L-alanine + 2 H+ + selenide in the system. selenocysteine lyase (EC 4.4.1.16), encoded by NQ508_RS02240 [WP_006427358.1] or NQ508_RS02835 [WP_006428652.1]. Rhea 11632; KEGG R03599, R03598.
- (S)-2-hydroxyglutarate + NAD+ ⇌ 2-oxoglutarate + NADH + H+ in the system. 2-oxoglutarate reductase ((S)-2-hydroxyglutarate-forming) (EC 1.1.1.399), encoded by NQ508_RS06280 [WP_006426734.1].
- L-tartrate → oxaloacetate + H2O in the system. L(+)-tartrate dehydratase (EC 4.2.1.32), encoded by NQ508_RS00040 [WP_006427118.1] or ttdB [WP_006428351.1] or ttdA [WP_022416354.1]. Rhea 15413; KEGG R00339.
- A(H2) + Asp(-) + 2 S-Adenosyl-L-methionine + S-sulfanyl-[sulfur acceptor] → S-adenosyl-L-homocysteine + an oxidized electron carrier + 5'-deoxyadenosine + L-methionine + 2 H+ + 3-(methylsulfanyl)-L-aspartate residue + Unsulfurated-Sulfur-Acceptors in the system. protein methylthiotransferase (EC 2.8.4.4), encoded by rimO [WP_006426702.1]. Rhea 37088.
- L-cysteine + Unsulfurated-Sulfur-Acceptors → L-alanine + S-sulfanyl-[sulfur acceptor] in the system. cysteine desulfurtrase;cysteine desulfurase;L-cysteine desulfurase (EC 2.8.1.7), encoded by NQ508_RS02240 [WP_006427358.1] or nifS [WP_006427602.1] or NQ508_RS02835 [WP_006428652.1] or NQ508_RS04865 [WP_044920534.1]. Rhea 43893.
- 2-methylthio-N-dimethylallyladenosine37 in tRNA + A(H2) + 2 S-Adenosyl-L-methionine + S-sulfanyl-[sulfur acceptor] → S-adenosyl-L-homocysteine + an oxidized electron carrier + 5'-deoxyadenosine + 2-methylsulfanyl-N6-dimethylallyladenosine37 in tRNA + L-methionine + 2 H+ + Unsulfurated-Sulfur-Acceptors in the system. isopentenyl-adenosine tRNA methylthiolase (EC 2.8.4.3), encoded by miaB [WP_006426586.1] or mtaB [WP_006428558.1]. Rhea 37068.
- NAD(P)+ + L-quinate → 3-dehydroquinate + NADH-P-OR-NOP + H+ in the system. quinate dehydrogenase (EC 1.1.1.282), encoded by NQ508_RS06345 [WP_006426721.1] or NQ508_RS06325 [WP_006426725.1]. Rhea 18426; KEGG R06846.
- glyoxal + NADH-P-OR-NOP + H+ → glycolaldehyde + NAD(P)+ in the system. glyoxal reductase (EC 1.1.1.91), encoded by WP_006427001.1.